2-Acyl-sn-glycero-3-phosphoglycerol (N-C14:1) metabolism (SMP0701196)

Organism: [Bacteroides] pectinophilus ATCC 43243
Category: Metabolite Pathway / Metabolic
Propagated by homology from SMP0653534

Summary
The metabolism of 1-Acyl-sn-glycero-3-phosphoethanolamine compounds represents a tightly coordinated sequence of biosynthetic and degradative processes that connect lipid metabolism with central carbon pathways such as glycolysis. The pathway typically begins with the formation of glycerol 3-phosphate, generated through the NADPH-dependent reduction of dihydroxyacetone phosphate (DHAP) by glycerol-3-phosphate dehydrogenase, linking the lipid pathway to glycolytic intermediates. This glycerol 3-phosphate then serves as a foundational scaffold for phospholipid biosynthesis. In the first acylation step, glycerol-3-phosphate acyltransferase transfers an acyl group from a corresponding acyl-CoA (such as lauroyl-, myristoyl-, or palmitoyl-CoA) to the sn-1 position, producing a lysophosphatidic acid (LysoPA) species. A second acyl chain, typically unsaturated, is added at the sn-2 position by 1-acylglycerol-3-phosphate O-acyltransferase, forming a fully acylated phosphatidic acid (PA). This PA is then activated by CDP-diglyceride synthetase using cytidine triphosphate (CTP) to yield CDP-diacylglycerol (CDP-DG), a key intermediate in the biosynthesis of phospholipids. Through the action of phosphatidylserine synthase, L-serine is incorporated to form phosphatidylserine (PS), which is subsequently decarboxylated by phosphatidylserine decarboxylase to produce phosphatidylethanolamine (PE). This PE can then undergo N-acylation of its ethanolamine headgroup, catalyzed by phospholipase A1, which transfers an additional acyl group (often saturated) from an acyl-CoA to form 1-Acyl-sn-glycero-3-phosphoethanolamine (N-acyl-PE). At this point, the N-acyl-PE molecule may function as a membrane-associated signaling or structural lipid. However, it can also be routed back into central metabolism. Glycerophosphoryl diester phosphodiesterase hydrolyzes the compound to yield 1-acyl-sn-glycerol 3-phosphate, ethanolamine, and a proton. The liberated ethanolamine is further catabolized by ethanolamine ammonia-lyase, which converts it into acetaldehyde and ammonia. Acetaldehyde is then oxidized by acetaldehyde dehydrogenase in the presence of NAD⁺ and Coenzyme A to form acetyl-CoA, a core metabolic intermediate that feeds directly into the TCA cycle or glycolysis via the acetyl-CoA.